One subsystem of Path2Models BMID000000141491, a genome-scale metabolic model of Herminiimonas arsenicoxydans: 40 reactions and 78 genes.
The model assigns no subsystems; reactions are grouped by the KEGG pathway of their KEGG reaction, so a group may be only a fragment of its pathway. Arrows are two-way because the pipeline did not curate directions.

- H2O + cis-aconitate(3-) ⇌ isocitrate(3-) in the intracellular. isocitrate hydro-lyase (cis-aconitate-forming) (EC 4.2.1.3), encoded by HEAR1783. KEGG R01900.
- isocitrate(3-) ⇌ succinate(2-) + glyoxylate in the intracellular. isocitrate glyoxylate-lyase (succinate-forming) (EC 4.1.3.1), encoded by HEAR1689. KEGG R00479.
- L-serine + glyoxylate ⇌ glycine + 3-hydroxypyruvate in the intracellular. L-Serine:glyoxylate aminotransferase (EC 2.6.1.45), encoded by HEAR2731 or HEAR2380 or MetaCyc_GJCA_2630_MONOMER. KEGG R00588.
- (6R)-5,10-methylenetetrahydrofolate + H2O + glycine ⇌ L-serine + (6S)-5,6,7,8-tetrahydrofolate in the intracellular. 5,10-Methylenetetrahydrofolate:glycine hydroxymethyltransferase (EC 2.1.2.1), encoded by HEAR2380 or MetaCyc_GJCA_2292_MONOMER. KEGG R00945.
- H2O + 10-formyltetrahydrofolate(2-) ⇌ H(+) + formate + (6S)-5,6,7,8-tetrahydrofolate in the intracellular. 10-Formyltetrahydrofolate amidohydrolase (EC 3.5.1.10), encoded by HEAR0993 or MetaCyc_GJCA_950_MONOMER. KEGG R00944.
- formamide + H2O ⇌ NH4(+) + formate in the intracellular. Formamide amidohydrolase (EC 3.5.1.49), encoded by HEAR1452 or MetaCyc_GJCA_1404_MONOMER. KEGG R00524.
- formate + NAD(+) ⇌ NADH(2-) + CO(2) in the intracellular. Formate:NAD+ oxidoreductase (EC 1.2.1.2), encoded by HEAR0358 or HEAR1412 or HEAR1413 or HEAR1415 or HEAR3430 or HEAR3432 or HEAR3433 or HEAR3435 or HEAR3442 or MetaCyc_GJCA_1366_MONOMER or MetaCyc_GJCA_1370_MONOMER or MetaCyc_GJCA_3319_MONOMER or MetaCyc_GJCA_417_MONOMER or MetaCyc_GJCA_1365_MONOMER or MetaCyc_GJCA_3231_MONOMER. KEGG R00519.
- H(+) + oxalyl-CoA(5-) ⇌ CO(2) + formyl-CoA(4-) in the intracellular. oxalyl-CoA carboxy-lyase (formyl-CoA-forming) (EC 4.1.1.8), encoded by HEAR0353. KEGG R01908.
- H(+) + 2 glyoxylate ⇌ CO(2) + 2-hydroxy-3-oxopropanoate in the intracellular. glyoxylate carboxy-lyase (dimerizing; tartronate-semialdehyde-forming) (EC 4.1.1.47), encoded by HEAR0332 or MetaCyc_GJCA_321_MONOMER. KEGG R00013.
- 3-hydroxypyruvate ⇌ 2-hydroxy-3-oxopropanoate in the intracellular. hydroxypyruvate aldose-ketose-isomerase (EC 5.3.1.22), encoded by HEAR0333 or MetaCyc_GJCA_322_MONOMER. KEGG R01394.
- H(+) + NADH(2-) + 2-hydroxy-3-oxopropanoate ⇌ D-glycerate + NAD(+) in the intracellular. (R)-Glycerate:NAD+ oxidoreductase (EC 1.1.1.-, 1.1.1.60), encoded by HEAR0217 or HEAR0334 or MetaCyc_GJCA_212_MONOMER. KEGG R01745.
- H(+) + NADH(2-) + 3-hydroxypyruvate ⇌ D-glycerate + NAD(+) in the intracellular. D-Glycerate:NAD+ 2-oxidoreductase (EC 1.1.1.26, 1.1.1.29, 1.1.1.79, 1.1.1.81), encoded by HEAR0335 or HEAR0804. KEGG R01388.
- H(+) + 3-hydroxypyruvate + NADPH ⇌ D-glycerate + NADP(+) in the intracellular. D-Glycerate:NADP+ 2-oxidoreductase (EC 1.1.1.79, 1.1.1.81, 1.1.1.92), encoded by HEAR0335 or HEAR0804 or MetaCyc_GJCA_324_MONOMER. KEGG R01392.
- H(+) + 2-hydroxy-3-oxopropanoate + NADPH ⇌ D-glycerate + NADP(+) in the intracellular. (R)-Glycerate:NADP+ oxidoreductase (EC 1.1.1.60), encoded by HEAR0217 or HEAR0334 or MetaCyc_GJCA_212_MONOMER or MetaCyc_GJCA_323_MONOMER. KEGG R01747.
- H(+) + 3-phospho-D-glycerate + ADP ⇌ D-glycerate + ATP in the intracellular. ATP:(R)-glycerate 3-phosphotransferase (EC 2.7.1.31), encoded by MetaCyc_GJCA_324_MONOMER. KEGG R01514.
- H(+) + acetoacetyl-CoA(4-) + NADPH ⇌ (R)-3-hydroxybutanoyl-CoA(4-) + NADP(+) in the intracellular. (R)-3-Hydroxybutanoyl-CoA:NADP+ oxidoreductase (EC 1.1.1.36), encoded by HEAR0578 or HEAR2345. KEGG R01977.
- H2O + crotonoyl-CoA(4-) ⇌ (R)-3-hydroxybutanoyl-CoA(4-) in the intracellular. (3R)-3-Hydroxybutanoyl-CoA hydro-lyase (EC 1.1.1.36, 4.2.1.55), encoded by MetaCyc_GJCA_201_MONOMER. KEGG R03027.
- H(+) + NADPH + glyoxylate ⇌ glycolate + NADP(+) in the intracellular. glycolate:NADP+ oxidoreductase (EC 1.1.1.26, 1.1.1.79), encoded by HEAR0284 or HEAR0285 or HEAR0286 or HEAR0804. KEGG R00465.
- hydrogen peroxide + glyoxylate ⇌ glycolate + dioxygen in the intracellular. Glycolate:oxygen 2-oxidoreductase (EC 1.1.3.-, 1.1.3.15), encoded by HEAR0284 or HEAR0285 or HEAR0286 or HEAR0804. KEGG R00475.
- H(+) + NADH(2-) + glyoxylate ⇌ glycolate + NAD(+) in the intracellular. Glycolate:NAD+ oxidoreductase (EC 1.1.1.26, 1.1.1.29, 1.1.1.79), encoded by HEAR0804 or HEAR0284 or HEAR0285 or HEAR0286 or MetaCyc_GJCA_770_MONOMER. KEGG R00717.
- H2O + 2-phosphonatoglycolate(3-) ⇌ glycolate + phosphate in the intracellular. 2-Phosphoglycolate phosphohydrolase (EC 3.1.3.18), encoded by HEAR0201 or HEAR2086 or HEAR2585 or MetaCyc_GJCA_197_MONOMER or MetaCyc_GJCA_2008_MONOMER or MetaCyc_GJCA_2488_MONOMER. KEGG R01334.
- AH2 + glyoxylate ⇌ glycolate + an oxidized electron acceptor in the intracellular. glycolate:acceptor 2-oxidoreductase (EC 1.1.99.14), encoded by HEAR0284 or HEAR0285 or HEAR0286 or HEAR0804 or MetaCyc_GJCA_276_MONOMER or MetaCyc_GJCA_277_MONOMER. KEGG R00476.
- H(+) + NADH(2-) + oxaloacetate ⇌ NAD(+) + (S)-malate in the intracellular. (S)-malate:NAD+ oxidoreductase (EC 1.1.1.299, 1.1.1.37, 1.1.1.38), encoded by HEAR1780 or MetaCyc_GJCA_1716_MONOMER. KEGG R00342.
- H2O + acetyl-CoA(4-) + glyoxylate ⇌ H(+) + CoA + (S)-malate in the intracellular. acetyl-CoA:glyoxylate C-acetyltransferase (thioester-hydrolysing, carboxymethyl-forming) (EC 2.3.3.9, 4.1.3.2), encoded by HEAR1688 or MetaCyc_GJCA_1622_MONOMER. KEGG R00472.
- CoA + ATP + (S)-malate ⇌ (S)-malyl-CoA + ADP + phosphate in the intracellular. (S)-Malate:CoA ligase (ADP-forming) (EC 6.2.1.9), encoded by MetaCyc_GJCA_333_MONOMER. KEGG R01256.
- acetyl-CoA(4-) + glyoxylate ⇌ (S)-malyl-CoA in the intracellular. (3S)-3-carboxy-3-hydroxypropanoyl-CoA glyoxylate-lyase (acetyl-CoA-forming) (EC 4.1.3.24), encoded by MetaCyc_GJCA_1717_MONOMER. KEGG R00473.
- H(+) + NADH(2-) + 2-hydroxy-3-oxosuccinate(2-) ⇌ (2R,3S)-tartrate + NAD(+) in the intracellular. meso-tartrate:NAD+ oxidoreductase (EC 1.1.1.93, 1.3.1.7), encoded by HEAR3229 or MetaCyc_GJCA_3121_MONOMER. KEGG R02544, R02545.
- H(+) + NADH(2-) + 2-hydroxy-3-oxosuccinate(2-) ⇌ NAD(+) + L-tartrate in the intracellular. R06180 (EC 1.1.1.93), encoded by HEAR3229 or MetaCyc_GJCA_3121_MONOMER. KEGG R06180.
- glycine + (6S)-5,6,7,8-tetrahydrofolate + NAD(+) ⇌ NADH(2-) + CO(2) + NH4(+) + (6R)-5,10-methylenetetrahydrofolate in the intracellular. glycine synthase (EC 1.4.4.2, 1.8.1.4, 2.1.2.10), encoded by MetaCyc_GJCA_716_MONOMER. KEGG R01221.
- H(+) + CO(2) + ferrocytochrome b1 ⇌ formate + ferricytochrome b1 in the intracellular. Formate:ferricytochrome-b1 oxidoreductase (EC 1.2.2.1), encoded by MetaCyc_GJCA_1366_MONOMER or MetaCyc_GJCA_1370_MONOMER or MetaCyc_GJCA_3331_MONOMER. KEGG R03146.
- H(+) + L-glutamine zwitterion + ADP + phosphate ⇌ NH4(+) + ATP + L-glutamate in the intracellular. L-Glutamate:ammonia ligase (ADP-forming) (EC 6.3.1.2), encoded by HEAR0948 or MetaCyc_GJCA_907_MONOMER. KEGG R00253.
- 2-oxoglutarate + glycine ⇌ glyoxylate + L-glutamate in the intracellular. Glycine:2-oxoglutarate aminotransferase (EC 2.6.1.4, 2.6.1.44), encoded by HEAR2731. KEGG R00372.
- pyruvate + glyoxylate ⇌ 4-hydroxy-2-oxoglutarate(2-) in the intracellular. 4-hydroxy-2-oxoglutarate glyoxylate-lyase (pyruvate-forming) (EC 4.1.1.3, 4.1.2.14, 4.1.3.16), encoded by HEAR1087. KEGG R00470.
- H(+) + NADPH + oxalyl-CoA(5-) ⇌ CoA + NADP(+) + glyoxylate in the intracellular. Glyoxylate:NADP+ oxidoreductase (CoA-oxalylating) (EC 1.2.1.17), no gene assigned. KEGG R00468.
- H2O + oxaloacetate ⇌ L-tartrate in the intracellular. (R,R)-tartrate hydro-lyase (oxaloacetate-forming) (EC 4.2.1.32, 4.2.1.81), encoded by HEAR3330 or HEAR3332 or MetaCyc_GJCA_877_MONOMER or MetaCyc_GJCA_3221_MONOMER or MetaCyc_GJCA_3222_MONOMER. KEGG R00339.
- 2 H2O + dioxygen ⇌ 2 hydrogen peroxide in the intracellular. hydrogen-peroxide:hydrogen-peroxide oxidoreductase (EC 1.11.1.21, 1.11.1.6), encoded by HEAR1200 or MetaCyc_GJCA_1157_MONOMER. KEGG R00009.
- 2 H(+) + 3-phospho-D-glycerate + 2-phosphonatoglycolate(3-) ⇌ D-ribulose 1,5-bisphosphate(4-) + dioxygen in the intracellular. D-Ribulose 1,5-bisphosphate oxygenase (EC 4.1.1.-, 4.1.1.39), encoded by HEAR0270. KEGG R03140.
- H2O + cis-aconitate(3-) ⇌ citrate in the intracellular. citrate hydro-lyase (cis-aconitate-forming) (EC 4.2.1.3, 4.2.1.4), encoded by HEAR1783 or MetaCyc_GJCA_1719_MONOMER. KEGG R01325.
- H2O + acetyl-CoA(4-) + oxaloacetate ⇌ H(+) + CoA + citrate in the intracellular. acetyl-CoA:oxaloacetate C-acetyltransferase (thioester-hydrolysing) (EC 2.3.3.1, 2.3.3.3, 4.1.3.7), encoded by HEAR1773 or HEAR1781 or MetaCyc_GJCA_1709_MONOMER. KEGG R00351.
- CoA + acetoacetyl-CoA(4-) ⇌ 2 acetyl-CoA(4-) in the intracellular. Acetyl-CoA:acetyl-CoA C-acetyltransferase (EC 2.3.1.16, 2.3.1.9), encoded by HEAR0577. KEGG R00238.

Genes: HEAR1783, MetaCyc_GJCA_1719_MONOMER, HEAR1773, HEAR1781, MetaCyc_GJCA_1709_MONOMER, HEAR1780, MetaCyc_GJCA_1716_MONOMER, HEAR0577, HEAR0948, MetaCyc_GJCA_907_MONOMER, HEAR2731, HEAR2380, MetaCyc_GJCA_2630_MONOMER, MetaCyc_GJCA_2292_MONOMER, HEAR0335, HEAR0804, MetaCyc_GJCA_324_MONOMER, HEAR1688, MetaCyc_GJCA_1622_MONOMER, HEAR0333, MetaCyc_GJCA_322_MONOMER, HEAR1087, HEAR1689, HEAR1452, MetaCyc_GJCA_1404_MONOMER, HEAR0993, MetaCyc_GJCA_950_MONOMER, HEAR0353, HEAR0284, HEAR0285, HEAR0286, MetaCyc_GJCA_770_MONOMER, HEAR0358, HEAR1412, HEAR1413, HEAR1415, HEAR3430, HEAR3432, HEAR3433, HEAR3435, HEAR3442, MetaCyc_GJCA_1366_MONOMER, MetaCyc_GJCA_1370_MONOMER, MetaCyc_GJCA_3319_MONOMER, MetaCyc_GJCA_417_MONOMER, MetaCyc_GJCA_1365_MONOMER, MetaCyc_GJCA_3231_MONOMER, HEAR0217, HEAR0334, MetaCyc_GJCA_212_MONOMER, MetaCyc_GJCA_323_MONOMER, HEAR0332, MetaCyc_GJCA_321_MONOMER, HEAR3229, MetaCyc_GJCA_3121_MONOMER, HEAR3330, HEAR3332, MetaCyc_GJCA_877_MONOMER, MetaCyc_GJCA_3221_MONOMER, MetaCyc_GJCA_3222_MONOMER, HEAR0201, HEAR2086, HEAR2585, MetaCyc_GJCA_197_MONOMER, MetaCyc_GJCA_2008_MONOMER, MetaCyc_GJCA_2488_MONOMER, HEAR0578, HEAR2345, HEAR1200, MetaCyc_GJCA_1157_MONOMER, HEAR0270, MetaCyc_GJCA_276_MONOMER, MetaCyc_GJCA_277_MONOMER, MetaCyc_GJCA_716_MONOMER, MetaCyc_GJCA_333_MONOMER, MetaCyc_GJCA_1717_MONOMER, MetaCyc_GJCA_3331_MONOMER, MetaCyc_GJCA_201_MONOMER

Subsystem: Glyoxylate and dicarboxylate metabolism